O-Antigen nucleotide sugar biosynthesis - Bacillus sp. HBCD-sjtu
KEGG pathway bahb00541
Organism: Bacillus sp. HBCD-sjtu (Prokaryotes > Bacteria > Bacilli > Bacillus)
The steps and any description are KEGG's general ones. This genome's genes are matched to them by orthology.
Only part of this genome's gene assignments is listed here.
Class: Metabolism > Glycan biosynthesis and metabolism

## Reactions
* dTDP-glucose => dTDP-4-oxo-6-deoxy-D-glucose. dTDP-glucose <=> dTDP-4-oxo-6-deoxy-D-glucose + H2O (R06513, EC 4.2.1.46). Catalysed by dTDP-glucose 4,6-dehydratase: rfbB (CU648_21000).
* dTDP-4-dehydro-beta-L-rhamnose => dTDP-L-rhamnose. dTDP-L-rhamnose + NADP+ <=> dTDP-4-dehydro-beta-L-rhamnose + NADPH + H+ (R02777, EC 1.1.1.133). Catalysed by dTDP-4-dehydrorhamnose reductase: rfbD (CU648_21005).
